A KEGG organism pathway
Organism: Klebsiella variicola 342 (Prokaryotes > Bacteria > Enterobacteria > Klebsiella)
The steps and any description are KEGG's general ones. This genome's genes are matched to them by orthology.

[Reaction sequence 1]
1. 3-Phospho-D-glycerate => 3-Phosphonooxypyruvate. 3-Phospho-D-glycerate + NAD+ <=> 3-Phosphonooxypyruvate + NADH + H+ (R01513, EC 1.1.1.95). Catalysed by D-3-phosphoglycerate dehydrogenase / 2-oxoglutarate reductase: serA (KPK_0752), gyaR (KPK_2753), KPK_3939, KPK_1079, KPK_0255, KPK_4469.
2. 3-Phosphonooxypyruvate => O-Phospho-L-serine. O-Phospho-L-serine + 2-Oxoglutarate <=> 3-Phosphonooxypyruvate + L-Glutamate (R04173, EC 2.6.1.52). Catalysed by phosphoserine aminotransferase: serC (KPK_3624).
3. O-Phospho-L-serine => L-Serine. O-Phospho-L-serine + H2O <=> L-Serine + Orthophosphate (R00582, EC 3.1.3.3). Catalysed by phosphoserine phosphatase: serB (KPK_4771).

[Reaction sequence 2 (genes listed for only part of it)]
1. Glycine => L-Serine. 5,10-Methylenetetrahydrofolate + Glycine + H2O <=> Tetrahydrofolate + L-Serine (R00945, EC 2.1.2.1). Catalysed by glycine hydroxymethyltransferase: glyA (KPK_1246).
2. L-Serine => Hydroxypyruvate. Reaction R00588. No gene is listed for this step.
3. Hydroxypyruvate => D-Glycerate. Reaction R01388. No gene is listed for this step.
4. D-Glycerate => 2-Phospho-D-glycerate. D-Glycerate + ATP <=> 2-Phospho-D-glycerate + ADP (R08572, EC 2.7.1.165). Catalysed by glycerate 2-kinase: ttuD (KPK_3184).
5. 2-Phospho-D-glycerate <=> Phosphoenolpyruvate. 2-Phospho-D-glycerate <=> Phosphoenolpyruvate + H2O (R00658, EC 4.2.1.11). Catalysed by enolase 1/2/3: eno (KPK_0999).
6. Phosphoenolpyruvate => Oxaloacetate. Orthophosphate + Oxaloacetate <=> H2O + Phosphoenolpyruvate + CO2 (R00345, EC 4.1.1.31). Catalysed by phosphoenolpyruvate carboxylase: ppc (KPK_5436).
7. Oxaloacetate => (S)-Malate. (S)-Malate + NAD+ <=> Oxaloacetate + NADH + H+ (R00342, EC 1.1.1.37). Catalysed by malate dehydrogenase: mdh (KPK_0477).
8. (S)-Malate => L-Malyl-CoA. Reaction R01256. No gene is listed for this step.
9. L-Malyl-CoA => Glyoxylate. Reaction R00473. No gene is listed for this step.
10. Glyoxylate => Glycine. Reaction R00588. No gene is listed for this step.

[Reaction sequence 3 (genes listed for only part of it)]
1. Formaldehyde => Glycerone. Reaction R01440. No gene is listed for this step.
2. Glycerone => Glycerone phosphate. ATP + Glycerone <=> ADP + Glycerone phosphate (R01011, EC 2.7.1.29). Catalysed by triose/dihydroxyacetone kinase / FAD-AMP lyase (cyclizing): KPK_0615.
3. Glycerone phosphate <=> D-Fructose 1,6-bisphosphate. D-Fructose 1,6-bisphosphate <=> Glycerone phosphate + D-Glyceraldehyde 3-phosphate (R01068, EC 4.1.2.13). Catalysed by fructose-bisphosphate aldolase, class II: fbaA (KPK_0745), KPK_4337, KPK_5486; fructose-bisphosphate aldolase, class I: fbaB (KPK_1620).
4. D-Fructose 1,6-bisphosphate => D-Fructose 6-phosphate. D-Fructose 1,6-bisphosphate + H2O <=> D-Fructose 6-phosphate + Orthophosphate (R00762, EC 3.1.3.11). Catalysed by fructose-1,6-bisphosphatase II: glpX (KPK_0095); fructose-1,6-bisphosphatase I: fbp (KPK_5039).

[Further reactions]
- Acetate <=> Acetyl phosphate. ATP + Acetate <=> ADP + Acetyl phosphate (R00315, EC 2.7.2.1). Catalysed by acetate kinase: ackA (KPK_1460).
- Acetyl phosphate <=> Acetyl-CoA. Acetyl-CoA + Orthophosphate <=> CoA + Acetyl phosphate (R00230, EC 2.3.1.8). Catalysed by phosphate acetyltransferase: pta (KPK_1459).
- Acetate <=> Acetyl-CoA. ATP + Acetate + CoA <=> AMP + Diphosphate + Acetyl-CoA (R00235, EC 6.2.1.1). Catalysed by acetyl-CoA synthetase: acsA (KPK_5191).
- (2R)-3-Sulfolactate => 3-Sulfopyruvate. (2R)-3-Sulfolactate + NAD+ <=> 3-Sulfopyruvate + NADH + H+ (R07136, EC 1.1.1.37). Catalysed by malate dehydrogenase: mdh.
- D-Fructose 6-phosphate => D-Fructose 1,6-bisphosphate. ATP + D-Fructose 6-phosphate <=> ADP + D-Fructose 1,6-bisphosphate (R00756, EC 2.7.1.11). Catalysed by 6-phosphofructokinase 1: pfkA (KPK_5456), KPK_5489.
- L-Serine => 5,10-Methylenetetrahydromethanopterin. L-Serine + 5,6,7,8-Tetrahydromethanopterin <=> 5,10-Methylenetetrahydromethanopterin + Glycine + H2O (R09099, EC 2.1.2.1). Catalysed by glycine hydroxymethyltransferase: glyA.
- 2-Phospho-D-glycerate <=> 3-Phospho-D-glycerate (R01518, EC 5.4.2.11, 5.4.2.12). Catalysed by 2,3-bisphosphoglycerate-dependent phosphoglycerate mutase: gpmA (KPK_3810); 2,3-bisphosphoglycerate-independent phosphoglycerate mutase: gpmI (KPK_0139); 2,3-bisphosphoglycerate-dependent phosphoglycerate mutase: KPK_4763.
- Formate => CO2. Formate + NAD+ <=> H+ + CO2 + NADH (R00519, EC 1.17.1.9). Catalysed by formate dehydrogenase major subunit: fdoG (KPK_5492); formate dehydrogenase iron-sulfur subunit: fdoH (KPK_5493); formate dehydrogenase subunit gamma: fdoI (KPK_5494).
- CO2 => Formate. CO2 + Hydrogen <=> Formate (R12754, EC 1.17.98.5). Catalysed by formate dehydrogenase (hydrogenase) / hydrogen-dependent carbon dioxide reductase: fdhF (KPK_5187), fdhA (KPK_2240).
- Pyruvate => Phosphoenolpyruvate. ATP + Pyruvate + H2O <=> AMP + Phosphoenolpyruvate + Orthophosphate (R00199, EC 2.7.9.2). Catalysed by pyruvate, water dikinase: ppsA (KPK_2159).
- S-(Hydroxymethyl)glutathione => S-Formylglutathione. S-(Hydroxymethyl)glutathione + NAD+ <=> S-Formylglutathione + NADH + H+ (R06983, EC 1.1.1.284). Catalysed by S-(hydroxymethyl)glutathione dehydrogenase / alcohol dehydrogenase: adhC (KPK_2397).
- S-Formylglutathione => Formate. S-Formylglutathione + H2O <=> Formate + Glutathione (R00527, EC 3.1.2.12). Catalysed by S-formylglutathione hydrolase: fghA (KPK_1574).

[Compounds on the reference map, across all species]
CO2; Pyruvate; Acetyl-CoA; Acetate; Oxaloacetate; Glycine; Glyoxylate; Formate; L-Serine; Formaldehyde; Phosphoenolpyruvate; L-Tyrosine; D-Fructose 6-phosphate; Tetrahydrofolate; Glycerone phosphate; D-Glyceraldehyde 3-phosphate; Methanol; 5,10-Methylenetetrahydrofolate; (S)-Malate; Hydroxypyruvate; Glycerone; 3-Phospho-D-glycerate; D-Ribulose 5-phosphate; Methylamine; Acetyl phosphate; D-Xylulose 5-phosphate; CO; D-Glycerate; 2-Oxoadipate; D-Fructose 1,6-bisphosphate; Tyramine; Dimethylamine; Trimethylamine; Sulfoacetaldehyde; 2-Phospho-D-glycerate; Methanofuran; Coenzyme F420; Formylmethanofuran; O-Phospho-L-serine; S-Formylglutathione; N-Methyl-L-glutamate; Reduced coenzyme F420; Trimethylamine N-oxide; 5,6,7,8-Tetrahydromethanopterin; 5-Formyl-5,6,7,8-tetrahydromethanopterin; Methane; 3-Phosphonooxypyruvate; Coenzyme M; 2-(Methylthio)ethanesulfonate; 5,10-Methenyltetrahydromethanopterin; L-Malyl-CoA; 5,10-Methylenetetrahydromethanopterin; 5-Methyl-5,6,7,8-tetrahydromethanopterin; Coenzyme B; 5-Amino-6-(1-D-ribitylamino)uracil; Coenzyme M 7-mercaptoheptanoylthreonine-phosphate heterodisulfide; 3-Sulfopyruvate; D-arabino-Hex-3-ulose 6-phosphate; (2R)-O-Phospho-3-sulfolactate; (2R)-3-Sulfolactate; S-(Hydroxymethyl)glutathione; (R)-(Homo)2-citrate; 2-Oxopimelate; 2-Oxosuberate; 7-Oxoheptanoic acid; 7-Mercaptoheptanoic acid; 7-Mercaptoheptanoylthreonine; (-)-threo-Iso(homo)2-citrate; (R)-(Homo)3-citrate; (-)-threo-Iso(homo)3-citrate; 5-Methyl-H4SPT; Tetrahydrosarcinapterin; Coenzyme F420-3; Coenzyme F420-1; Coenzyme F420-0; 7,8-Didemethyl-8-hydroxy-5-deazariboflavin; (2S)-Lactyl-2-diphospho-5'-guanosine; (2S)-2-Phospholactate; cis-(Homo)2-aconitate; cis-(Homo)3-aconitate; gamma-Glutamyltyramine; (5-Formylfuran-3-yl)methyl phosphate; [5-(Aminomethyl)furan-3-yl]methyl phosphate; [5-(Aminomethyl)furan-3-yl]methyl diphosphate; (4-{4-[2-(gamma-L-Glutamylamino)ethyl]phenoxymethyl}furan-2-yl)methanamine; 5-Amino-5-(4-hydroxybenzyl)-6-(D-ribitylimino)-5,6-dihydrouracil; Dehydro coenzyme F420-0; Enolpyruvoyl-2-diphospho-5'-guanosine

The pathway described above: Methane metabolism - Klebsiella variicola 342
KEGG pathway kpe00680
Class: Metabolism > Energy metabolism

Methane is metabolized principally by methanotrophs and methanogens in the global carbon cycle. Methanotrophs consume methane as the only source of carbon, while methanogens produce methane as a metabolic byproduct. Methylotrophs, which are microorganisms that can obtain energy for growth by oxidizing one-carbon compounds, such as methanol and methane, are situated between methanotrophs and methanogens. Methanogens can obtain energy for growth by converting a limited number of substrates to methane under anaerobic conditions. Three types of methanogenic pathways are known: CO2 to methane, methanol to methane, and acetate to methane. Methanogens use 2-mercaptoethanesulfonate (CoM; coenzyme M) as the terminal methyl carrier in methanogenesis and have four enzymes for CoM biosynthesis. Coenzyme B-Coenzyme M heterodisulfide reductase (Hdr), requiring for the final reaction steps of methanogenic pathway, is divided into two types: cytoplasmic HdrABC in most methanogens and membrane-bound HdrED in Methanosarcina species. In methanotrophs and methyltrophs methane is oxidized to form formaldehyde, which is at the diverging point for further oxidation to CO2 for energy source and assimilation for biosynthesis. There are three pathways that convert formaldehyde to C2 or C3 compounds: serine pathway, ribulose monophosphate pathway, and xylulose monophosphate pathway. The first two pathways are found in prokaryotes and the third is found in yeast. As a special case of methylotrophs, various amines can be used as carbon sources in trimethylamine metabolism.

[Modules complete in this genome]
- Serine biosynthesis, glycerate-3P => serine (M00020)

[Related pathways]
- Glycolysis / Gluconeogenesis; Pentose phosphate pathway; Glycine, serine and threonine metabolism; Lysine biosynthesis; Glyoxylate and dicarboxylate metabolism; Other carbon fixation pathways; Riboflavin metabolism; Folate biosynthesis; Nitrogen metabolism; Sulfur metabolism
